Xylan Metabolism in an organism or community that the file does not name
Subsystem of SRR9274601.asm1 (Gibbons-Lab/2021_microbiome_course_data), a genome-scale metabolic model of an organism or community that the file does not name. It holds 5 reactions and 4 genes.
The model file names no subsystems; reactions are grouped by the subsystem or pathway that their identifiers have in BiGG, VMH, KEGG or MetaCyc, so a group may be only a fragment of its pathway.

1. Alpha-glucuronidase, de-branching xylan
   H2O + Xylan (4 backbone units, 1 glcur side chain) ⇌ D-Glucuronate + Xylotetraose  (cytosol)
   Genes: k141_182_3

2. Exo-xylosidase
   3 H2O + Xylotetraose ⇌ 4 D-Xylose  (cytosol)
   Genes: k141_43_66 or k141_64_93

3. Exo-xylosidase
   2 H2O + Xylotriose ⇌ 3 D-Xylose  (cytosol)
   Genes: k141_43_66 or k141_64_93

4. Exo-xylosidase
   H2O + Xylobiose ⇌ 2 D-Xylose  (cytosol)
   Genes: k141_43_66 or k141_64_93

5. Xylanase (endo-acting) (extracellular)
   H2O + Xylan (8 backbone units, 2 glcur side chain) → 2 Xylan (4 backbone units, 1 glcur side chain)  (extracellular space)
   Genes: k141_176_9

Genes: k141_182_3, k141_43_66, k141_64_93, k141_176_9